One subsystem of AGORA2 Streptococcus gallolyticus UCN34, a genome-scale metabolic model of Streptococcus gallolyticus UCN34, version 2.01: 11 reactions and 11 genes.

reaction | equation | compartment | EC | gene rule | PMID
adenylsuccinate lyase | N6-(1,2-Dicarboxyethyl)-AMP ⇌ AMP + Fumarate | cytosol | 4.3.2.2 | (GALLO_RS00290 or WP_012961320.1) or (WP_012961320.1 or GALLO_RS00290) | -
adenylosuccinate lyase | (S)-2-[5-Amino-1-(5-phospho-D-ribosyl)imidazole-4-carboxamido]succinate ⇌ 5-Amino-1-(5-Phospho-D-ribosyl)imidazole-4-carboxamide + Fumarate | cytosol | 4.3.2.2 | (WP_012961320.1 or GALLO_RS00290) or (WP_012961320.1 or GALLO_RS00290) | -
Phosphoribosylaminoimidazolecarboxamide Formyltransferase | 10-Formyltetrahydrofolate + 5-Amino-1-(5-Phospho-D-ribosyl)imidazole-4-carboxamide ⇌ 5-Formamido-1-(5-phospho-D-ribosyl)imidazole-4-carboxamide + 5,6,7,8-Tetrahydrofolate | cytosol | 2.1.2.3 | 637909.5.30_12.peg | -
IMP Cyclohydrolase | H2O + IMP ⇌ 5-Formamido-1-(5-phospho-D-ribosyl)imidazole-4-carboxamide | cytosol | 2.1.2.3, 3.5.4.10 | 637909.5.30_12.peg | -
Glutamine Phosphoribosyldiphosphate Amidotransferase | L-glutamine + H2O + 5-Phospho-alpha-D-ribose 1-diphosphate → L-glutamate + Diphosphate + 5-Phospho-beta-D-ribosylamine | cytosol | 2.4.2.14 | 637909.5.26.peg | -
phosphoribosylglycinamide synthetase | ATP + Glycine + 5-Phospho-beta-D-ribosylamine → ADP + N1-(5-Phospho-D-ribosyl)glycinamide + H+ + phosphate | cytosol | 6.3.4.13 | 637909.5.31.peg | -
phosphoribosylglycinamide formyltransferase, irreversible | 10-Formyltetrahydrofolate + N1-(5-Phospho-D-ribosyl)glycinamide → N2-Formyl-N1-(5-phospho-D-ribosyl)glycinamide + H+ + 5,6,7,8-Tetrahydrofolate | cytosol | 2.1.2.2 | 637909.5.28_3.peg | -
Phosphoribosylformylglycinamidine Synthase | ATP + N2-Formyl-N1-(5-phospho-D-ribosyl)glycinamide + L-glutamine + H2O → ADP + 2-(Formamido)-N1-(5-phospho-D-ribosyl)acetamidine + L-glutamate + H+ + phosphate | cytosol | 6.3.5.3 | 637909.5.25_5_6.peg or 637909.5.25_5_6.peg | -
phosphoribosylaminoimidazole synthase | ATP + 2-(Formamido)-N1-(5-phospho-D-ribosyl)acetamidine → ADP + 5-amino-1-(5-phospho-D-ribosyl)imidazole + 2 H+ + phosphate | cytosol | 6.3.3.1 | 637909.5.27_8.peg | -
Phosphoribosylaminoimidazole carboxylase | 5-amino-1-(5-phospho-D-ribosyl)imidazole + ATP + Bicarbonate → 5-amino-1-(5-phospho-D-ribosyl)imidazole-4-carboxylate + ADP + H+ + phosphate | cytosol | 4.1.1.21 | 637909.5.33_22.peg or 637909.5.34_9.peg | -
phosphoribosylaminoimidazolesuccinocarboxamide synthase | 5-amino-1-(5-phospho-D-ribosyl)imidazole-4-carboxylate + L-aspartate + ATP → (S)-2-[5-Amino-1-(5-phospho-D-ribosyl)imidazole-4-carboxamido]succinate + ADP + H+ + phosphate | cytosol | 6.3.2.6 | 637909.5.24_10.peg | -

Genes: GALLO_RS00290, WP_012961320.1, 637909.5.30_12.peg, 637909.5.33_22.peg, 637909.5.34_9.peg, 637909.5.28_3.peg, 637909.5.26.peg, 637909.5.31.peg, 637909.5.27_8.peg, 637909.5.24_10.peg, 637909.5.25_5_6.peg

Subsystem: Purine synthesis